inosine-5'-phosphate biosynthesis II in Streptomyces albus J1074
Subsystem of META-1 (Salb-GEM), a genome-scale metabolic model of Streptomyces albus J1074. It holds 5 reactions and 5 genes.

1. inosine monophosphate cyclohydrolase;IMP cyclohydrolase (IMPCYCLOHYDROLASE-RXN), EC 3.5.4.10
   IMP + H2O ⇌ 5-formamido-1-(5-phospho-D-ribosyl)-imidazole-4-carboxamide  (system)
   Genes: AGI90205.1

2. phosphoribosylaminoimidazolecarboxamide formyltransferase;AICAR transformylase;aminoimidazole carboxamide ribonucleotide formyltransferase (AICARTRANSFORM-RXN), EC 2.1.2.3
   5-amino-1-(5-phospho-D-ribosyl)imidazole-4-carboxamide + FORMYL-THF-GLU-N ⇌ 5-formamido-1-(5-phospho-D-ribosyl)-imidazole-4-carboxamide + H4PteGlun  (system)
   Genes: AGI90205.1

3. phosphoribosylaminoimidazole carboxylase (AIRCARBOXY-RXN), EC 4.1.1.21
   5-amino-1-(5-phospho-D-ribosyl)imidazole-4-carboxylate + 2 H+ ⇌ 5-amino-1-(5-phospho-beta-D-ribosyl)imidazole + CO2  (system)
   Genes: AGI88337.1 or AGI88338.1

4. phosphoribosylaminoimidazole-succinocarboxamide synthase;phosphoribosylamidoimidazole-succinocarboxamide synthetase (SAICARSYN-RXN), EC 6.3.2.6
   ATP + L-aspartate + 5-amino-1-(5-phospho-D-ribosyl)imidazole-4-carboxylate → ADP + 5'-phosphoribosyl-4-(N-succinocarboxamide)-5-aminoimidazole + H+ + phosphate  (system)
   Genes: AGI89206.1

5. adenylosuccinate lyase;SAICAR lyase;5'-phosphoribosyl-4-(N-succinocarboxamide)-5-aminoimidazole lyase (AICARSYN-RXN), EC 4.3.2.2
   5'-phosphoribosyl-4-(N-succinocarboxamide)-5-aminoimidazole ⇌ 5-amino-1-(5-phospho-D-ribosyl)imidazole-4-carboxamide + fumarate  (system)
   Genes: AGI91856.1

Genes: AGI90205.1, AGI88337.1, AGI88338.1, AGI91856.1, AGI89206.1